Reactions with no subsystem in Meiothermus ruber (strain ATCC 35948 / DSM 1279 / VKM B-1258 / 21) (part 5 of 5)
Subsystem of Path2Models BMID000000140705, a genome-scale metabolic model of Meiothermus ruber (strain ATCC 35948 / DSM 1279 / VKM B-1258 / 21). It holds 649 reactions and 430 genes.

- an L-cysteine desulfurase + S-sulfanyl-[acceptor] ⇌ an [L-cysteine desulfurase]-S-sulfanyl-L-cysteine + a sulfur acceptor in the intracellular. MNXR49618_i, encoded by MetaCyc_GI6U_1633_MONOMER.
- H(+) + L-cysteine zwitterion + a sulfur acceptor ⇌ L-alanine zwitterion + S-sulfanyl-[acceptor] in the intracellular. MNXR62633_i (EC 2.8.1.7), encoded by MetaCyc_GI6U_1633_MONOMER.
- L-cysteine zwitterion + a [ThiI sulfur-carrier protein]-L-cysteine ⇌ a [ThiI sulfur-carrier protein]-S-sulfanylcysteine + L-alanine zwitterion in the intracellular. MNXR49832_i (EC 2.8.1.7), encoded by MetaCyc_GI6U_1633_MONOMER.
- a ThiI sulfur-carrier protein + AMP + a thiocarboxy-adenylated-[ThiS-Protein] ⇌ a [ThiI sulfur-carrier protein]-S-sulfanylcysteine + a carboxy-adenylated-[ThiS sulfur-carrier protein] in the intracellular. MNXR24016_i, no gene assigned.
- H(+) + HSO(3)(-) ⇌ HSO(3)(-) in the intracellular. MNXR23192_i, no gene assigned.
- 2 H2O + acetaldehyde ⇌ hydrogen peroxide + ethanol in the intracellular. MNXR1047_i (EC 1.11.1.6), encoded by MetaCyc_GI6U_974_MONOMER.
- ethanol + phosphate ⇌ ethyl phosphate(2-) + H2O in the intracellular. MNXR23435_i (EC 3.1.3.1), encoded by MetaCyc_GI6U_2112_MONOMER.
- a 5,10-methylene-tetrahydrofolate + ATP + L-glutamate ⇌ a 5,10-methylene-tetrahydrofolate + ADP + phosphate in the intracellular. MNXR37935_i (EC 6.3.2.17), encoded by MetaCyc_GI6U_2679_MONOMER.
- ATP + an N10-formyl-tetrahydrofolate + L-glutamate ⇌ ADP + an N10-formyl-tetrahydrofolate + phosphate in the intracellular. MNXR37110_i (EC 6.3.2.17), encoded by MetaCyc_GI6U_2679_MONOMER.
- 5,10-methenyl-tetrahydropteroyl-[γ-Glu](n) + H2O ⇌ an N10-formyl-tetrahydrofolate in the intracellular. MNXR22733_i (EC 3.5.4.9), encoded by MetaCyc_GI6U_2416_MONOMER.
- a tetrahydrofolate-glutamate + ATP + L-glutamate ⇌ a tetrahydrofolate-glutamate + ADP + phosphate in the intracellular. MNXR37108_i (EC 6.3.2.17), encoded by MetaCyc_GI6U_2679_MONOMER.
- H(+) + ascorbate + L-dehydroascorbate ⇌ 2 Ascorbate radical in the intracellular. MNXR57496_i (EC 1.11.1.11), no gene assigned.
- 2 H2O + 2 Ascorbate radical ⇌ 2 H(+) + 2 ascorbate + hydrogen peroxide in the intracellular. MNXR56782_i (EC 1.11.1.11), no gene assigned.
- H(+) + 2 ascorbate + hydrogen peroxide ⇌ ascorbate + 2 H2O + L-dehydroascorbate in the intracellular. MNXR22154_i (EC 1.11.1.11), no gene assigned.
- H(+) + H2O + L-dehydroascorbate ⇌ dehydroascorbate (bicyclic form) in the intracellular. MNXR22392_i, no gene assigned.
- H(+) + 2,3-diketogulonate ⇌ dehydroascorbate (bicyclic form) in the intracellular. MNXR22391_i, no gene assigned.
- 3 H(+) + L-threonate + oxalate(2-) ⇌ hydrogen peroxide + dehydroascorbate (bicyclic form) in the intracellular. MNXR22393_i, no gene assigned.
- 3 H(+) + cyclic-2,3-O-oxalyl-L-threonate ⇌ dehydroascorbate (bicyclic form) in the intracellular. MNXR22397_i, no gene assigned.
- H2O + an all-trans-retinyl ester ⇌ oleate + all-trans-retinol in the intracellular. MNXR22237_i (EC 3.1.1.1), encoded by MetaCyc_GI6U_708_MONOMER or MetaCyc_GI6U_1310_MONOMER or MetaCyc_GI6U_738_MONOMER.
- isocitrate(3-) ⇌ citrate in the intracellular. citrate hydroxymutase (EC 4.2.1.3), encoded by Mrub_1226.
- (2S)-2-isopropylmalate(2-) ⇌ (2R,3S)-3-isopropylmalate(2-) in the intracellular. 3-isopropylmalate dehydratase (EC 4.2.1.33), encoded by Mrub_1850 or Mrub_1847 or MetaCyc_GI6U_1890_MONOMER or MetaCyc_GI6U_2774_MONOMER or MetaCyc_GI6U_1893_MONOMER.
- H2O + adenosylcobalamin 5'-phosphate ⇌ adenosylcobalamin + phosphate in the intracellular. MNXR9339_i (EC 3.1.3.73), encoded by MetaCyc_GI6U_236_MONOMER.
- a (R)-3-hydroxycerotoyl-[acp] ⇌ a trans-hexacos-2-enoyl-[acp] + H2O in the intracellular. MNXR20822_i (EC 2.3.1.-), no gene assigned.
- ADP + single-stranded DNA + phosphate ⇌ a supercoiled duplex DNA + ATP in the intracellular. MNXR63871_i, encoded by MetaCyc_GI6U_600_MONOMER or MetaCyc_GI6U_602_MONOMER or MetaCyc_GI6U_1248_MONOMER or MetaCyc_GI6U_1275_MONOMER or MetaCyc_GI6U_2223_MONOMER or MetaCyc_GI6U_2236_MONOMER or MetaCyc_GI6U_2396_MONOMER or MetaCyc_GI6U_2633_MONOMER.
- 2'-deoxynucleoside 5'-phosphate (0) + ADP ⇌ ATP + deoxyribonucleoside in the intracellular. MNXR36219_i (EC 2.7.1.145), encoded by MetaCyc_GI6U_2629_MONOMER or MetaCyc_GI6U_2630_MONOMER.
- H2O + a nucleoside 2',3'-cyclic phosphate ⇌ H(+) + nucleoside 3'-phosphate in the intracellular. Nucleoside-2',3'-cyclic-phosphate 3'-nucleotidohydrolase (EC 3.1.4.16), encoded by MetaCyc_GI6U_760_MONOMER.
- D-galacturonate ⇌ D-tagaturonate in the intracellular. MNXR2850_i (EC 5.3.1.12), no gene assigned.
- DNA combined with exogenous DNA to form a recombinational junction ⇌ resolution of recombinational junction formation of two intact strands in the intracellular. MNXR19655_i (EC 3.1.22.4), encoded by MetaCyc_GI6U_3002_MONOMER or MetaCyc_GI6U_2055_MONOMER.
- H2O + methyl (-)-jasmonate ⇌ H(+) + methanol + jasmonate in the intracellular. MNXR62209_i (EC 3.1.1.1), encoded by MetaCyc_GI6U_708_MONOMER or MetaCyc_GI6U_1310_MONOMER or MetaCyc_GI6U_738_MONOMER.
- H(+) + methanol + salicylate ⇌ methyl salicylate + H2O in the intracellular. MNXR24752_i (EC 3.1.1.1), encoded by MetaCyc_GI6U_708_MONOMER or MetaCyc_GI6U_1310_MONOMER or MetaCyc_GI6U_738_MONOMER.
- H(+) + methanol + indole-3-acetate ⇌ methyl indole-3-acetate + H2O in the intracellular. MNXR21002_i (EC 3.1.1.1), encoded by MetaCyc_GI6U_708_MONOMER or MetaCyc_GI6U_1310_MONOMER or MetaCyc_GI6U_738_MONOMER.
- H(+) + D-xylulose 5-phosphate(2-) + ADP ⇌ ATP + D-xylulose in the intracellular. MNXR5372_i (EC 2.7.1.17), encoded by MetaCyc_GI6U_715_MONOMER or MetaCyc_GI6U_2560_MONOMER.
- aldehydo-D-xylose ⇌ D-xylulose in the intracellular. MNXR32942_i (EC 5.3.1.5), encoded by MetaCyc_GI6U_716_MONOMER.
- H(+) + N-acetylmuramoyl-L-alanyl-D-glutamyl-L-lysyl-D-alanine-diphosphoundecaprenyl-N-acetylglucosamine + UDP ⇌ N-acetylmuramoyl-L-alanyl-γ-D-glutamyl-L-lysyl- D-alanyl-diphosphoundecaprenol + UDP-N-acetyl-alpha-D-glucosamine(2-) in the intracellular. MNXR62354_i (EC 2.4.1.227), encoded by MetaCyc_GI6U_2049_MONOMER.
- ditrans,octacis-undecaprenyl phosphate + UDP-N-acetylmuramoyl-L-alanyl-γ-D-glutamyl-L-lysyl-D-alanine ⇌ N-acetylmuramoyl-L-alanyl-γ-D-glutamyl-L-lysyl- D-alanyl-diphosphoundecaprenol + UMP(2-) in the intracellular. MNXR37391_i (EC 2.7.8.13), encoded by MetaCyc_GI6U_2046_MONOMER.
- UMP(2-) + α-D-galactosyl-diphosphoundecaprenol ⇌ ditrans,octacis-undecaprenyl phosphate + UDP-alpha-D-galactose in the intracellular. MNXR61617_i (EC 2.7.8.6), encoded by MetaCyc_GI6U_2063_MONOMER.
- UDP-N-acetylmuramoyl-L-alanyl-gamma-D-glutamyl-L-lysyl-D-alanyl-D-alanine(3-) + ditrans,octacis-undecaprenyl phosphate ⇌ undecaprenyldiphosphonato-N-acetylmuramoyl-L-alanyl-D-gamma-glutamyl-L-lysyl-D-alanyl-D-alanine + UMP(2-) in the intracellular. MNXR36198_i (EC 2.7.8.13), encoded by MetaCyc_GI6U_2046_MONOMER.
- UDP-N-acetylmuramoyl-L-alanyl-D-glutamyl-6-carboxy-L-lysyl-D-alanyl-D-alanine + trans,octacis-decaprenyl phosphate ⇌ N-acetylmuramoyl-pentapeptide-diphospho-decaprenol + UMP(2-) in the intracellular. MNXR62269_i (EC 2.7.8.-), encoded by MetaCyc_GI6U_2046_MONOMER.
- H(+) + N-acetylglucosamine--N-acetylmuramyl-(pentapeptide) pyrophosphoryl-decaprenol + UDP ⇌ N-acetylmuramoyl-pentapeptide-diphospho-decaprenol + UDP-N-acetyl-alpha-D-glucosamine(2-) in the intracellular. MNXR62270_i (EC 2.4.1.227), encoded by MetaCyc_GI6U_2049_MONOMER.
- UMP(2-) + H2O ⇌ uridine + phosphate in the intracellular. RXN-14025, no gene assigned.
- H2O + benzyl-6-hydroxy-2-cyclohexene-on-oyl ⇌ H(+) + benzyl alcohol + 6-hydroxy-2-cyclohexen-one-carboxylate in the intracellular. MNXR22022_i (EC 3.1.1.1), encoded by MetaCyc_GI6U_708_MONOMER or MetaCyc_GI6U_1310_MONOMER or MetaCyc_GI6U_738_MONOMER.
- H2O + salicyl-6-hydroxy-2-cyclohexene-on-oyl ⇌ H(+) + salicyl alcohol + 6-hydroxy-2-cyclohexen-one-carboxylate in the intracellular. MNXR22021_i (EC 3.1.1.1), encoded by MetaCyc_GI6U_708_MONOMER or MetaCyc_GI6U_1310_MONOMER or MetaCyc_GI6U_738_MONOMER.
- H2O + Asn-tRNA(Asn) ⇌ 2 H(+) + L-asparagine zwitterion + tRNA(Asn) in the intracellular. MNXR62606_i (EC 3.1.1.29), encoded by MetaCyc_GI6U_2567_MONOMER.
- H2O + N-substituted aminoacyl-tRNA ⇌ an N-substituted amino acid + polynucleotide in the intracellular. MNXR61873_i (EC 3.1.1.29), encoded by MetaCyc_GI6U_2567_MONOMER.
- Leu-tRNA(Leu) + protein polypeptide chain ⇌ L-leucyl-protein + polynucleotide in the intracellular. L-Leucyl-tRNA:protein leucyltransferase (EC 2.3.2.6), encoded by MetaCyc_GI6U_1766_MONOMER.
- H2O + xyloglucan ⇌ a xyloglucan cellotetraose in the intracellular. MNXR49579_i (EC 3.2.1.-), no gene assigned.
- 2 H(+) + Polysaccharide + ferulate ⇌ feruloyl-polysaccharide + H2O in the intracellular. 4-hydroxy-3-methoxycinnamoyl-sugar hydrolase (EC 3.1.1.73), no gene assigned.
- (6R)-5,10-methenyltetrahydrofolate + ADP + phosphate ⇌ (6S)-5-formyltetrahydrofolate(2-) + ATP in the intracellular. MNXR2316_i (EC 6.3.3.2), encoded by MetaCyc_GI6U_1147_MONOMER or MetaCyc_GI6U_2541_MONOMER.
- ATP + cob(I)yrinate a,c-diamide ⇌ adenosylcob(III)yrinate a,c-diamide + triphosphate(4-) in the intracellular. MNXR62102_i (EC 2.5.1.17), encoded by MetaCyc_GI6U_2537_MONOMER.
- a (R)-3-hydroxylignoceroyl-[acp] ⇌ a trans-tetracos-2-enoyl-[acp] + H2O in the intracellular. MNXR24544_i (EC 2.3.1.-), no gene assigned.
- a (R)-3-hydroxyarachidoyl-[acp] ⇌ a trans-eicos-2-enoyl-[acp] + H2O in the intracellular. MNXR24494_i (EC 2.3.1.-), no gene assigned.
- H(+) + a kanamycin-3-phosphate + ADP ⇌ kanamycins + ATP in the intracellular. MNXR20475_i (EC 2.7.1.95), encoded by MetaCyc_GI6U_1120_MONOMER or MetaCyc_GI6U_1894_MONOMER or MetaCyc_GI6U_2438_MONOMER.
- H(+) + N-acetyl-D-glucosamine 6-phosphate + ADP ⇌ N-acetyl-beta-D-glucosamine + ATP in the intracellular. MNXR20567_i (EC 2.7.1.59), encoded by MetaCyc_GI6U_504_MONOMER.
- an AP(apurinic or apyrimidinic) site created by glycosylic bond cleavage ⇌ AP site removed from DNA in the intracellular. MNXR19648_i (EC 3.1.21.2), encoded by MetaCyc_GI6U_1387_MONOMER.
- a peptidoglycan dimer (meso-diaminopimelate containing) + 2 H2O ⇌ a peptidoglycan with D,D cross-links (meso-diaminopimelate containing) + 2 D-alanine zwitterion + Undecaprenyl diphosphate in the intracellular. MNXR62348_i (EC 3.4.16.4), encoded by MetaCyc_GI6U_2043_MONOMER.
- 4 H2O + 2 a peptidoglycan dimer (mycobacteria) ⇌ H(+) + a peptidoglycan with D,D cross-links (mycobacteria) + 4 D-alanine zwitterion + ω, mono-trans,octa-cis-decaprenyl diphosphate in the intracellular. MNXR21182_i, no gene assigned.
- H(+) + ω, mono-trans,octa-cis-decaprenyl diphosphate + a peptidoglycan dimer (mycobacteria) ⇌ 2 N-acetylglucosamine--N-acetylmuramyl-(pentapeptide) pyrophosphoryl-decaprenol in the intracellular. MNXR21372_i (EC 2.4.1.-), no gene assigned.
- 4 H2O + 2 a peptidoglycan dimer (mycobacteria) ⇌ H(+) + a peptidoglycan with L,D cross-links (mycobacteria) + 4 D-alanine zwitterion + ω, mono-trans,octa-cis-decaprenyl diphosphate in the intracellular. MNXR21181_i, no gene assigned.
- undecaprenyldiphosphonato-N-acetyl-(N-acetylglucosaminyl)muramoyl-L-alanyl-gamma-D-glutamyl-L-lysyl-D-alanyl-D-alanine + peptidoglycan ⇌ peptidoglycan + Undecaprenyl diphosphate in the intracellular. MNXR61525_i (EC 2.4.1.129), encoded by MetaCyc_GI6U_1187_MONOMER or MetaCyc_GI6U_2043_MONOMER.
- H(+) + a peptidoglycan dimer (tetrapeptide) + Undecaprenyl diphosphate ⇌ 2 N-acetylmuramoyl-L-alanyl-D-isoglutaminyl-N-(β-D-asparaginyl)-L-lysyl-D-alanine-diphosphoundecaprenyl-N-acetylglucosamine in the intracellular. MNXR62355_i (EC 2.4.1.129), encoded by MetaCyc_GI6U_1187_MONOMER or MetaCyc_GI6U_2043_MONOMER.
- H(+) + a peptidoglycan dimer (S. aureus) + Undecaprenyl diphosphate ⇌ 2 undecaprenyldiphospho-N-acetyl-(N-acetylglucosaminyl)muramoyl-L-alanyl-D-isoglutaminyl-(glycyl)5-L-lysyl-D-alanyl-D-alanine in the intracellular. MNXR62347_i (EC 2.4.1.129), encoded by MetaCyc_GI6U_1187_MONOMER or MetaCyc_GI6U_2043_MONOMER.
- H(+) + a peptidoglycan dimer (meso-diaminopimelate containing) + Undecaprenyl diphosphate ⇌ 2 N-acetylmuramoyl-L-alanyl-D-glutamyl-meso-2,6-diaminopimelyl-D-alanyl-D-alanine-diphosphoundecaprenyl-N-acetylglucosamine in the intracellular. MNXR63920_i (EC 2.4.1.129), encoded by MetaCyc_GI6U_1187_MONOMER or MetaCyc_GI6U_2043_MONOMER.
- H(+) + a peptidoglycan dimer (E. faeciums) + Undecaprenyl diphosphate ⇌ 2 N-acetylmuramoyl-L-alanyl-D-isoglutaminyl-N-(β-D-asparaginyl)-L-lysyl-D-alanyl-D-alanine-diphosphoundecaprenyl-N-acetylglucosamine in the intracellular. MNXR62357_i (EC 2.4.1.129), encoded by MetaCyc_GI6U_1187_MONOMER or MetaCyc_GI6U_2043_MONOMER.
- (S)-methylmalonyl-CoA ⇌ (R)-methylmalonyl-CoA in the intracellular. MNXR62032_i (EC 5.1.99.1), encoded by MetaCyc_GI6U_2392_MONOMER.
- H(+) + N-carbamoylglycine ⇌ hydantoin + H2O in the intracellular. MNXR10991_i (EC 3.5.2.2), encoded by MetaCyc_GI6U_1931_MONOMER.
- a purine 2'-deoxyribonucleoside: + phosphate ⇌ purine nucleobase + 2-deoxy-alpha-D-ribose 1-phosphate(2-) in the intracellular. RXN-14029, encoded by MetaCyc_GI6U_2998_MONOMER.
- purine ribonucleoside + phosphate ⇌ alpha-D-ribose 1-phosphate(2-) + purine nucleobase in the intracellular. MNXR37237_i (EC 2.4.2.1), encoded by MetaCyc_GI6U_2998_MONOMER.
- purine ribonucleoside + arsenate(2-) ⇌ ribose-1-arsenate + purine nucleobase in the intracellular. MNXR37677_i (EC 2.4.2.1), encoded by MetaCyc_GI6U_2998_MONOMER.
- GlcNAc-1,6-anhMurNAc-L-Ala-γ-D-Glu-DAP-D-Ala + H2O ⇌ N-acetyl-β-D-glucosamine(anhydrous)-N-acetylmuramate + L-alanyl-gamma-D-glutamyl-meso-diaminopimelate-D-alanine in the intracellular. MNXR24228_i (EC 3.5.1.28), encoded by MetaCyc_GI6U_1508_MONOMER or MetaCyc_GI6U_2250_MONOMER or MetaCyc_GI6U_2429_MONOMER.
- 5'-chloro-5'-deoxyadenosine + phosphate ⇌ 5-chloro-5-deoxyribose 1-phosphate + adenine in the intracellular. MNXR21667_i (EC 2.4.2.1), encoded by MetaCyc_GI6U_2998_MONOMER.
- 5'-deoxy-5'-fluoroadenosine + phosphate ⇌ 5-fluoro-5-deoxy-D-ribose-1-phosphate + adenine in the intracellular. MNXR21687_i (EC 2.4.2.1), encoded by MetaCyc_GI6U_2998_MONOMER.
- a DNA containing a apyrimidinic site ⇌ a damaged DNA pyrimidine in the intracellular. MNXR24138_i (EC 4.2.99.18), encoded by MetaCyc_GI6U_479_MONOMER.
- a 3'-terminal unsaturated sugar + a 5'-phosphopolynucleotide ⇌ a DNA containing abasic site in the intracellular. MNXR20028_i (EC 4.2.99.18), encoded by MetaCyc_GI6U_479_MONOMER.
- H(+) + a protein N-phospho-L-histidine + ADP ⇌ ATP + a [protein]-L-histidine in the intracellular. MNXR19579_i (EC 2.7.13.3), encoded by MetaCyc_GI6U_32_MONOMER or MetaCyc_GI6U_33_MONOMER or MetaCyc_GI6U_319_MONOMER or MetaCyc_GI6U_655_MONOMER or MetaCyc_GI6U_662_MONOMER or MetaCyc_GI6U_1053_MONOMER or MetaCyc_GI6U_1294_MONOMER or MetaCyc_GI6U_1433_MONOMER or MetaCyc_GI6U_2854_MONOMER or MetaCyc_GI6U_3088_MONOMER or MetaCyc_GI6U_308_MONOMER or MetaCyc_GI6U_1093_MONOMER or MetaCyc_GI6U_1125_MONOMER or MetaCyc_GI6U_1885_MONOMER.
- dipeptide ⇌ a small peptide in the intracellular. MNXR49443_i, encoded by MetaCyc_GI6U_298_MONOMER or MetaCyc_GI6U_2289_MONOMER.
- double-stranded DNA ⇌ a 5'-phosphooligonucleotide in the intracellular. MNXR63859_i (EC 3.1.11.5), encoded by MetaCyc_GI6U_1277_MONOMER.
- a 3' half-tRNA molecule with a hydroxyl on its 5' end ⇌ a ligated tRNA in the intracellular. MNXR24190_i (EC 6.5.1.-), encoded by MetaCyc_GI6U_762_MONOMER.
- ATP + double-stranded DNA ⇌ a negatively supercoiled DNA + ADP + phosphate in the intracellular. MNXR61838_i (EC 5.99.1.3), encoded by MetaCyc_GI6U_443_MONOMER or MetaCyc_GI6U_2978_MONOMER.
- a negatively supercoiled DNA ⇌ a relaxed DNA in the intracellular. MNXR20040_i (EC 5.99.1.2), encoded by MetaCyc_GI6U_1655_MONOMER.
- starch + H2O ⇌ a large-branched glucan in the intracellular. MNXR22478_i (EC 3.2.1.1), encoded by MetaCyc_GI6U_313_MONOMER or MetaCyc_GI6U_1138_MONOMER or MetaCyc_GI6U_1874_MONOMER or MetaCyc_GI6U_2136_MONOMER or MetaCyc_GI6U_2958_MONOMER or MetaCyc_GI6U_3083_MONOMER.
- CMP + H2O ⇌ cytidine + phosphate in the intracellular. RXN-14026, no gene assigned.
- 1-ammonio-1-deoxy-scyllo-inositol + 2-oxoglutaramate ⇌ L-glutamine zwitterion + 2D-2,3,5/4,6-pentahydroxycyclohexanone in the intracellular. MNXR36807_i (EC 2.6.1.50), encoded by MetaCyc_GI6U_361_MONOMER or MetaCyc_GI6U_373_MONOMER.
- H(+) + 3D-3,5/4-trihydroxycyclohexane-1,2-dione + H2O ⇌ 2D-2,3,5/4,6-pentahydroxycyclohexanone in the intracellular. MNXR56795_i (EC 4.2.1.44), encoded by MetaCyc_GI6U_1737_MONOMER.
- peptidylproline (ω = 180) ⇌ peptidylproline (ω = 0) in the intracellular. MNXR49336_i (EC 5.2.1.8), encoded by MetaCyc_GI6U_1509_MONOMER or MetaCyc_GI6U_1695_MONOMER or MetaCyc_GI6U_2176_MONOMER or MetaCyc_GI6U_2837_MONOMER or MetaCyc_GI6U_2884_MONOMER or MetaCyc_GI6U_3010_MONOMER or MetaCyc_GI6U_3039_MONOMER.
- an insertion sequence element IS30 ⇌ an insertion sequence IS30 with integrated transposon in the intracellular. MNXR24206_i (EC 2.7.7.-), encoded by MetaCyc_GI6U_575_MONOMER.
- a protein with oxidized disulfide bonds ⇌ a protein with reduced sulfide groups in the intracellular. MNXR20312_i, encoded by MetaCyc_GI6U_1604_MONOMER or MetaCyc_GI6U_2995_MONOMER.
- a tRNA pseudouridine38-40 ⇌ a tRNA uridine38-40 in the intracellular. MNXR48354_i (EC 5.4.99.12), encoded by MetaCyc_GI6U_896_MONOMER or MetaCyc_GI6U_1028_MONOMER or MetaCyc_GI6U_2796_MONOMER or MetaCyc_GI6U_2317_MONOMER.
- an AP(apurinic or apyrimidinic) site created by glycosylic bond cleavage ⇌ a damaged DNA (purine or pyrimidine) in the intracellular. MNXR24139_i (EC 3.2.2.23), encoded by MetaCyc_GI6U_338_MONOMER.
- S-methyl-5-thio-D-ribulose 1-phosphate(2-) ⇌ 1-methylthio-xylulose 5-phosphate: C6H11O7PS in the intracellular. RXN-14006, encoded by MetaCyc_GI6U_920_MONOMER.
- beta-lactam + H2O ⇌ a substituted β-amino acid in the intracellular. beta-Lactamhydrolase (EC 3.5.2.6), encoded by MetaCyc_GI6U_1022_MONOMER or MetaCyc_GI6U_1148_MONOMER or MetaCyc_GI6U_2238_MONOMER or MetaCyc_GI6U_2974_MONOMER.
- H2O + 3-trans,5-cis-tetradecadienoyl-CoA ⇌ H(+) + CoA + 3-trans,5-cis-tetradecadienoate in the intracellular. MNXR63918_i (EC 3.1.2.-), no gene assigned.
- 3-trans,5-cis-tetradecadienoyl-CoA ⇌ 2-trans,5-cis-tetradecadienoyl-CoA in the intracellular. MNXR63919_i, no gene assigned.
- H2O + 2-trans,5-cis-tetradecadienoyl-CoA ⇌ 3-hydroxy-5-cis-tetradecenoyl-CoA in the intracellular. MNXR24269_i, encoded by MetaCyc_GI6U_1246_MONOMER or MetaCyc_GI6U_1838_MONOMER or MetaCyc_GI6U_1839_MONOMER or MetaCyc_GI6U_2158_MONOMER or MetaCyc_GI6U_2797_MONOMER.
- (S)-4,5-dihydroxypentane-2,3-dione ⇌ (2R,4S)-2-methyl-2,4-dihydroxydihydrofuran-3-one in the intracellular. MNXR62124_i, no gene assigned.
- H2O + (2R,4S)-2-methyl-2,4-dihydroxydihydrofuran-3-one ⇌ (2R,4S)-2-methyltetrahydrofuran-2,3,3,4-tetrol in the intracellular. MNXR62125_i, no gene assigned.
- H(+) + GMP(3-) + adenosylcobalamin 5'-phosphate ⇌ adenosylcobinamide-GDP + alpha-ribazole 5'-phosphate(2-) in the intracellular. MNXR11325_i (EC 2.7.8.26), encoded by MetaCyc_GI6U_240_MONOMER.
- H2O + a protein-L-tyrosine phosphate ⇌ a [protein]-L-tyrosine + phosphate in the intracellular. MNXR20666_i (EC 3.1.3.48), encoded by MetaCyc_GI6U_311_MONOMER.
- H(+) + guanosine 3',5'-bis(diphosphate) + AMP ⇌ ATP + GDP(2-) in the intracellular. MNXR55552_i (EC 2.7.6.5), encoded by MetaCyc_GI6U_2850_MONOMER.
- H2O + dGDP + an oxidized NrdH glutaredoxin-like protein ⇌ GDP(2-) + a reduced NrdH glutaredoxin-like protein in the intracellular. MNXR63988_i (EC 1.17.4.-), no gene assigned.
- H2O + dADP + an oxidized NrdH glutaredoxin-like protein ⇌ ADP + a reduced NrdH glutaredoxin-like protein in the intracellular. MNXR63987_i (EC 1.17.4.-), no gene assigned.
- CDP + an oxidized NrdH glutaredoxin-like protein ⇌ H2O + dCDP + a reduced NrdH glutaredoxin-like protein in the intracellular. MNXR62119_i (EC 1.17.4.-), no gene assigned.
- UDP + a reduced NrdH glutaredoxin-like protein ⇌ H2O + dUDP + an oxidized NrdH glutaredoxin-like protein in the intracellular. MNXR63986_i (EC 1.17.4.-), no gene assigned.
- H2O + a (1→4)-β-D-xylan ⇌ xylotetraose in the intracellular. MNXR61727_i (EC 3.2.1.8), encoded by MetaCyc_GI6U_291_MONOMER.
- H2O + xylotetraose ⇌ beta-D-xylose in the intracellular. MNXR61705_i (EC 3.2.1.37), encoded by MetaCyc_GI6U_293_MONOMER.
- single-stranded DNA ⇌ a short RNA Segment in the intracellular. MNXR63873_i (EC 2.7.7.-), encoded by MetaCyc_GI6U_1722_MONOMER or MetaCyc_GI6U_2819_MONOMER.
- (S)-4,5-dihydroxypentane-2,3-dione ⇌ (2S,4S)-2-methyl-2,4-dihydroxydihydrofuran-3-one in the intracellular. MNXR20792_i, no gene assigned.
- H2O + (2S,4S)-2-methyl-2,4-dihydroxydihydrofuran-3-one ⇌ (2S,4S)-2-methyl-2,3,3,4-tetrahydroxytetrahydrofuran in the intracellular. MNXR20794_i, no gene assigned.
- cyclobutadipyrimidine ⇌ DNA-Adjacent-Pyrimidines in the intracellular. MNXR61929_i (EC 4.1.99.3), encoded by MetaCyc_GI6U_2213_MONOMER or MetaCyc_GI6U_2288_MONOMER.
- 2,6-dioxo-6-phenylhexa-3-enoate ⇌ 2,6-Dioxo-6-phenylhexa-3-enoate in the intracellular. MNXR62925_i, no gene assigned.
- 2-Hydroxy-2,4-pentadienoate ⇌ (3Z)-2-oxopent-3-enoate in the intracellular. MNXR63002_i, no gene assigned.
- trehalose-trans-methoxy-mono-mycolate + phosphate ⇌ 6-O-trans-methoxy-mycolyl-trehalose-6-phosphate + H2O in the intracellular. MNXR24434_i (EC 3.1.3.12), encoded by MetaCyc_GI6U_2764_MONOMER.
- trehalose-cis-methoxy-mono-mycolate + phosphate ⇌ 6-O-cis-methoxy-mycolyl-trehalose-6-phosphate + H2O in the intracellular. MNXR24433_i (EC 3.1.3.12), encoded by MetaCyc_GI6U_2764_MONOMER.
- 1-pyrroline + H2O ⇌ 4-ammoniobutanal in the intracellular. R07408 (EC 1.4.3.10, 1.5.99.6, 2.6.1.82), no gene assigned.
- trehalose-trans-keto-mono-mycolate + phosphate ⇌ 6-O-trans-keto-mycolyl-trehalose-6-phosphate + H2O in the intracellular. MNXR24436_i (EC 3.1.3.12), encoded by MetaCyc_GI6U_2764_MONOMER.
- alpha,alpha'-trehalose 6-mycolate + phosphate ⇌ 6-O-mycolyl-trehalose-6-phosphate + H2O in the intracellular. MNXR24432_i (EC 3.1.3.12), encoded by MetaCyc_GI6U_2764_MONOMER.
- trehalose-cis-keto-mono-mycolate + phosphate ⇌ 6-O-cis-keto-mycolyl-trehalose-6-phosphate + H2O in the intracellular. MNXR24435_i (EC 3.1.3.12), encoded by MetaCyc_GI6U_2764_MONOMER.
- a cis-Δ3-decenoyl-[acp] ⇌ a trans-Δ2-decenoyl-[acp] in the intracellular. MNXR20037_i (EC 5.3.3.14), no gene assigned.
- 2,3-diketogulonate ⇌ 2-carboxy-L-xylonolactone in the intracellular. MNXR22398_i, no gene assigned.
- H2O + 2-carboxy-L-xylonolactone ⇌ H(+) + 2-carboxy-L-threo-pentonate in the intracellular. MNXR22399_i, no gene assigned.
- cyclic- 3,4-O-oxalyl-L-threonate ⇌ cyclic-2,3-O-oxalyl-L-threonate in the intracellular. MNXR22400_i, no gene assigned.
- H2O + methylacrylyl-CoA ⇌ 3-hydroxy-2-methylpropanoyl-CoA(4-) in the intracellular. MNXR62029_i (EC 4.2.1.17), encoded by MetaCyc_GI6U_1246_MONOMER or MetaCyc_GI6U_1838_MONOMER or MetaCyc_GI6U_1839_MONOMER or MetaCyc_GI6U_2158_MONOMER or MetaCyc_GI6U_2797_MONOMER.
- AMP + RNase II substrate with no poly-A tail ⇌ RNase II poly-A substrate mRNA in the intracellular. MNXR24324_i (EC 3.1.13.1), encoded by MetaCyc_GI6U_1621_MONOMER.
- H(+) + UDP + N-acetyl-beta-D-mannosaminyl-(1->4)-N-acetyl-D-glucosaminyl undecaprenyl diphosphate ⇌ N-acetyl-D-glucosaminyldiphospho-ditrans,octacis-undecaprenol + UDP-N-acetyl-alpha-D-mannosamine in the intracellular. UDP-N-acetyl-D-mannosamine:N-acetyl-beta-D-glucosaminyldiphosphoundecaprenol beta-1,4-N-acetylmannosaminyltransferase (EC 2.4.1.187), encoded by MetaCyc_GI6U_2177_MONOMER.
- glycine + L-tyrosine zwitterion + L-aspartate(1-) + L-lysinium(1+) + L-threonine zwitterion + L-isoleucine zwitterion + L-leucine zwitterion + L-valine zwitterion + L-argininium(1+) + L-asparagine zwitterion + glutamate(1-) + L-glutamine zwitterion + L-proline + L-histidine zwitterion + L-alanine zwitterion + L-serine + L-cysteine zwitterion + L-methionine zwitterion + L-phenylalanine + L-tryptophan zwitterion + AMP + GMP(3-) + CMP + UMP(2-) + dAMP + dGMP(2-) + dCMP(2-) + dTMP + glycogen + ATP → ADP + phosphate + biomass in the biomass. BIOMASS_REACTION, no gene assigned.
- ATP + protein polypeptide chain ⇌ a phosphoprotein + ADP in the intracellular. ATP:protein phosphotransferase (EC 2.7.1.13, 2.7.11.1, 2.7.11.10, 2.7.11.11, 2.7.11.12, 2.7.11.13, 2.7.11.17, 2.7.11.21, 2.7.11.22, 2.7.11.24, 2.7.11.25, 2.7.11.30, 2.7.11.8, 2.7.11.9, 2.7.12.1, 2.7.12.2), encoded by MetaCyc_GI6U_1183_MONOMER or MetaCyc_GI6U_1758_MONOMER or MetaCyc_GI6U_2226_MONOMER or MetaCyc_GI6U_2265_MONOMER.
- H2O + a phosphoprotein ⇌ protein polypeptide chain + phosphate in the intracellular. Phosphoprotein phosphohydrolase (EC 3.1.3.16), encoded by MetaCyc_GI6U_481_MONOMER or MetaCyc_GI6U_1182_MONOMER.
- ATP + long chain polyphosphate ⇌ long chain polyphosphate + ADP in the intracellular. MNXR20651_i (EC 2.7.4.1), encoded by MetaCyc_GI6U_1227_MONOMER.